One subsystem of Model Exported from COBRA Toolbox (emilpaulitz/PCM), a genome-scale metabolic model of an organism or community that the file does not name: 9 reactions and 5 genes.

1. dimethylallyltranstransferase_d0, EC 2.5.1.1
   [PR0101] Isopentenyl_diphosphate + Dimethylallyl_diphosphate -> Diphosphate, Pyrophosphate + Geranyl_diphosphate  (chloroplast)

2. 2-C-methyl-D-erythritol_4-phosphate_cytidylyltransferase (reversible), EC 2.7.7.60
   Diphosphate, Pyrophosphate + 4-Cytidine_5-diphospho-2-C-methyl-D-erythritol -> H+, proton + 2-C-Methyl-D-erythritol_4-phosphate + Cytidine triphosphate  (chloroplast)
   Genes: ATKyr_1_2G12700

3. 1-deoxy-D-xylulose-5-phosphate_isomeroreductase (reversible), EC 1.1.1.267
   NADPH + H+, proton + 1-Deoxy-D-xylulose_5-phosphate -> NADP+ + 2-C-Methyl-D-erythritol_4-phosphate  (chloroplast)
   Genes: ATKyr_1_5G61420

4. 1-deoxy-D-xylulose-5-phosphate_isomeroreductase, EC 1.1.1.267
   NADP+ + 2-C-Methyl-D-erythritol_4-phosphate -> NADPH + H+, proton + 1-Deoxy-D-xylulose_5-phosphate  (chloroplast)
   Genes: ATKyr_1_5G61420

5. 1-deoxy-D-xylulose-5-phosphate_synthase, EC 2.2.1.7
   Pyruvate + H+, proton + Glyceraldehyde 3-phosphate -> 1-Deoxy-D-xylulose_5-phosphate + CO2, carbon dioxide  (chloroplast)
   Genes: ATKyr_1_3G30770

6. 1-deoxy-D-xylulose-5-phosphate_synthase, EC 2.2.1.7
   Pyruvate + H+, proton + Glyceraldehyde 3-phosphate -> 1-Deoxy-D-xylulose_5-phosphate + CO2, carbon dioxide  (chloroplast)
   Genes: ATKyr_1_4G22950

7. (E)-4-hydroxy-3-methylbut-2-enyl-diphosphate synthase, EC 1.17.7.1
   H+, proton + 2 Reduced ferredoxin + 2-C-Methyl-D-erythritol 2 4-cyclodiphosphate -> H2O, water + 2 Oxidized ferredoxin + [PR0101] 1-Hydroxy-2-methyl-2-butenyl_4-diphosphate  (chloroplast)

8. 2-C-methyl-D-erythritol 4-phosphate cytidylyltransferase, EC 2.7.7.60
   H+, proton + 2-C-Methyl-D-erythritol_4-phosphate + Cytidine triphosphate -> Diphosphate, Pyrophosphate + 4-Cytidine_5-diphospho-2-C-methyl-D-erythritol  (chloroplast)
   Genes: ATKyr_1_2G12700

9. CDP-ME_kinase, EC 2.7.1.148
   Adenosine 5-triphosphate + 4-Cytidine_5-diphospho-2-C-methyl-D-erythritol -> Adenosine 5-diphosphate + H+, proton + 2-Phospho-4-cytidine_5-diphospho-2-C-methyl-D-erythritol  (chloroplast)
   Genes: ATKyr_1_2G27640

Genes: ATKyr_1_2G27640, ATKyr_1_5G61420, ATKyr_1_3G30770, ATKyr_1_4G22950, ATKyr_1_2G12700

Subsystem: terpenoid backbone biosynthesis, MEP/DOXP pathway